Pantothenate and CoA biosynthesis in an organism or community that the file does not name
Subsystem of unknown_taxon_SEED_model (freiburgermsu/CommScores), a genome-scale metabolic model of an organism or community that the file does not name. It holds 14 reactions and 19 genes.
The model file names no subsystems; reactions are grouped by the subsystem or pathway that their identifiers have in BiGG, VMH, KEGG or MetaCyc, so a group may be only a fragment of its pathway.

- ATP + PAN => ADP + H+ + 4-phosphopantothenate in the cytosol. ATP:pantothenate 4'-phosphotransferase (EC 2.7.1.33), encoded by PR1_S14_assembly.RAST.CDS.2689 or PR1_S14_assembly.RAST.CDS.2689_mRNA.
- CTP + L-Cysteine + 4-phosphopantothenate => PPi + CMP + 2 H+ + (R)-4'-Phosphopantothenoyl-L-cysteine in the cytosol. 4 Phosphopantothenate L cysteine ligase (EC 6.3.2.5), encoded by PR1_S14_assembly.RAST.CDS.817.
- H+ + (R)-4'-Phosphopantothenoyl-L-cysteine => CO2 + Phosphopantetheine in the cytosol. N-[(R)-4'-Phosphopantothenoyl]-L-cysteine carboxy-lyase (EC 4.1.1.36), encoded by PR1_S14_assembly.RAST.CDS.817.
- ATP + Phosphopantetheine => PPi + Dephospho-CoA in the cytosol. ATP:pantetheine-4'-phosphate adenylyltransferase (EC 2.7.7.3), encoded by PR1_S14_assembly.RAST.CDS.631 or PR1_S14_assembly.RAST.CDS.631_mRNA.
- ATP + Dephospho-CoA => ADP + CoA + H+ in the cytosol. ATP:dephospho-CoA 3'-phosphotransferase (EC 2.7.1.24), encoded by PR1_S14_assembly.RAST.CDS.1744 or PR1_S14_assembly.RAST.CDS.1744_mRNA.
- ATP + L-Cysteine + 4-phosphopantothenate => PPi + AMP + 2 H+ + (R)-4'-Phosphopantothenoyl-L-cysteine in the cytosol. 4 Phosphopantothenate L cysteine ligase (EC 6.3.2.5, 6.3.2.51), encoded by PR1_S14_assembly.RAST.CDS.817.
- ATP + N-Pantothenoylcysteine => ADP + H+ + (R)-4'-Phosphopantothenoyl-L-cysteine in the cytosol. ATP:pantothenate 4'-phosphotransferase (EC 2.7.1.33), encoded by PR1_S14_assembly.RAST.CDS.2689 or PR1_S14_assembly.RAST.CDS.2689_mRNA.
- NADP + Pantoate <=> NADPH + H+ + 2-Dehydropantoate in the cytosol. Pantoate NADP plus 2 oxidoreductase (EC 1.1.1.169), encoded by PR1_S14_assembly.RAST.CDS.4308 or PR1_S14_assembly.RAST.CDS.4308_mRNA or PR1_S14_assembly.RAST.CDS.5683 or PR1_S14_assembly.RAST.CDS.5683_mRNA.
- H2O + 3-Methyl-2-oxobutanoate + 5-10-Methylenetetrahydrofolate <=> Tetrahydrofolate + 2-Dehydropantoate in the cytosol. 5 10 Methylenetetrahydrofolate 3 methyl 2 oxobutanoate hydroxymethyltransferase (EC 2.1.2.11), encoded by PR1_S14_assembly.RAST.CDS.2402 or PR1_S14_assembly.RAST.CDS.2402_mRNA.
- ATP + Pantetheine => ADP + H+ + Phosphopantetheine in the cytosol. ATP:pantothenate 4'-phosphotransferase (EC 2.7.1.33, 2.7.1.34), encoded by PR1_S14_assembly.RAST.CDS.2689 or PR1_S14_assembly.RAST.CDS.2689_mRNA.
- NADPH + H+ + ALCTT <=> NADP + 2,3-Dihydroxy-isovalerate in the cytosol. 2,3-Dihydroxy-3-methylbutanoate:NADP+ oxidoreductase (isomerizing) (EC 1.1.1.86), encoded by PR1_S14_assembly.RAST.CDS.2378.
- 2,3-Dihydroxy-isovalerate => H2O + 3-Methyl-2-oxobutanoate in the cytosol. 2,3-Dihydroxy-3-methylbutanoate hydro-lyase (EC 4.2.1.9), encoded by PR1_S14_assembly.RAST.CDS.639 or PR1_S14_assembly.RAST.CDS.639_mRNA.
- H2O + ACP => 2 H+ + Phosphopantetheine + apo-ACP in the cytosol. [Acyl-carrier-protein] 4'-pantetheine-phosphohydrolase (EC 3.1.4.14), encoded by PR1_S14_assembly.RAST.CDS.1453 or PR1_S14_assembly.RAST.CDS.1453_mRNA.
- CoA + apo-ACP <=> Adenosine 3-5-bisphosphate + ACP in the cytosol. CoA:apo-[acyl-carrier-protein] pantetheinephosphotransferase (EC 2.7.8.-, 2.7.8.7), encoded by PR1_S14_assembly.RAST.CDS.3483.